525263.3 (emmamglass/ProbioticsAndWomensHealth): Purine metabolism
Organism: Corynebacterium lipophiloflavum DSM 44291
69 reactions and 82 genes.
The model file names no subsystems; reactions are grouped by the subsystem or pathway that their identifiers have in BiGG, VMH, KEGG or MetaCyc, so a group may be only a fragment of its pathway.
Identifiers like alus:STSP2_00020 are KEGG genes, often of other species, which seem to stand in for this genome's matching genes.

- PPi + APS -> Sulfate + ATP in the cytosol. Sulfate Adenylyltransferase (EC 2.7.7.4), encoded by alus:STSP2_00020 or brk:CWS35_01960 or pht:BLM14_12880 or rpc:RPC_4017 or csan:E3227_05125 or bbt:BBta_6984 or csan:E3227_05130 or xau:Xaut_1400.
- ATP + APS <-> 3-phosphoadenylylsulfate + ADP + H+ in the cytosol. Adenylylsulfate Kinase (EC 2.7.1.25), encoded by alus:STSP2_00020 or brk:CWS35_01960 or pht:BLM14_12880 or rpc:RPC_4017 or bbt:BBta_6984 or xau:Xaut_1400.
- ATP -> cAMP + PPi + H+ in the cytosol. Adenylate Cyclase, Nucleus (EC 4.6.1.1), encoded by bof:FQV39_14950 or arp:NIES39_E02730 or csan:E3227_03155 or ter:Tery_3412 or aba:Acid345_2395 or emx:FKV68_21460 or sper:EW093_04335 or fri:FraEuI1c_6737 or mym:A176_000311.
- GTP -> cGMP + PPi + H+ in the cytosol. Guanylate Cyclase, Nucleus (EC 4.6.1.1, 4.6.1.2), encoded by bof:FQV39_14950 or arp:NIES39_E02730 or csan:E3227_03155 or ter:Tery_3412 or aba:Acid345_2395 or emx:FKV68_21460 or sper:EW093_04335 or fri:FraEuI1c_6737 or mym:A176_000311.
- H2O + ATP -> ADP + Phosphate + H+ in the cytosol. 3.6.4.9-RXN (EC 3.6.1.15, 3.6.1.3, 3.6.1.5), encoded by tro:trd_1414 or aaxa:NCTC10138_00241 or gps:C427_1952 or tsu:Tresu_2267 or mana:MAMMFC1_02834 or cuv:CUREI_10610 or csan:E3227_04515 or cfn:CFAL_07835 or mhas:MHAS_02781 or ofo:BRW83_1753 or rub:GBA63_18945.
- H2O + AMP -> Adenosine + Phosphate in the cytosol. 5'-Nucleotidase (EC 3.1.3.5), encoded by cej:GC089_00705 or gez:FE251_14240 or csan:E3227_10920 or bana:BARAN1_0251.
- H2O + Adenosine <-> Adenine + beta-D-Ribofuranose in the cytosol. N-Ribosyladenine Ribohydrolase (EC 3.2.2.1, 3.2.2.7), encoded by csan:E3227_08275 or csan:E3227_10650.
- Adenine + PRPP -> PPi + AMP + H+ in the cytosol. ADENPRIBOSYLTRAN-RXN (EC 2.4.2.7, 2.4.2.8), encoded by csan:E3227_05490 or syf:Synpcc7942_2454 or csan:E3227_08765.
- H2O + AMP <-> alpha-D-Ribose 5-phosphate + Adenine in the cytosol. Amp Phosphoribohydrolase (EC 3.2.2.4), encoded by csan:E3227_03745 or dpr:Despr_2032.
- H2O + Inosine <-> HYXN + beta-D-Ribofuranose in the cytosol. Inosinase (EC 3.2.2.1, 3.2.2.2), encoded by csan:E3227_08275 or csan:E3227_10650.
- HYXN + PRPP -> PPi + H+ + IMP in the cytosol. Hypoxanthine Phosphoribosyltransferase (EC 2.4.2.8), encoded by csan:E3227_05490.
- IMP + H2O + NAD <-> XMP + NADH + H+ in the cytosol. IMP dehydrogenase (EC 1.1.1.205), encoded by cno:NT01CX_0460 or poc:NCTC13071_00691 or csan:E3227_02060 or csan:E3227_02065 or pfu:PF0285.
- H2O + XMP -> Xanthosine + Phosphate in the cytosol. Xanthosine 5'-Phosphate Phosphohydrolase (EC 3.1.3.5), encoded by cej:GC089_00705 or gez:FE251_14240 or csan:E3227_10920 or bana:BARAN1_0251.
- H2O + Xanthosine <-> D-Ribose + XAN in the cytosol. RXN0-363 (EC 3.2.2.1, 3.2.2.8), encoded by csan:E3227_08275 or csan:E3227_10650.
- PRPP + XAN -> PPi + H+ + XMP in the cytosol. Xmp:Pyrophosphate Phosphoribosyltransferase (EC 2.4.2.22, 2.4.2.8), encoded by csan:E3227_05490.
- ATP + NH3 + XMP -> PPi + AMP + 3 H+ + GMP in the cytosol. Gmp Synthetase (EC 6.3.4.1, 6.3.5.2), encoded by cgv:CGLAU_06595 or caqu:CAQU_06560 or csan:E3227_02055 or cii:CIMIT_06540.
- GMP + H2O <-> Guanosine + Phosphate in the cytosol. 5'-AMP nucleotidase (EC 3.1.3.5), encoded by cej:GC089_00705 or gez:FE251_14240 or csan:E3227_10920 or bana:BARAN1_0251.
- H2O + Guanosine <-> Guanine + beta-D-Ribofuranose in the cytosol. Guanosine ribohydrolase (EC 3.2.2.1), encoded by csan:E3227_08275 or csan:E3227_10650.
- Guanine + H2O + H+ -> XAN + NH3 in the cytosol. Guanine Deaminase (EC 3.5.4.3), encoded by csan:E3227_07920.
- PRPP + Guanine -> PPi + H+ + GMP in the cytosol. Diphosphate 5-Phospho-Alpha-D-Ribosyltransferase (EC 2.4.2.22, 2.4.2.7, 2.4.2.8), encoded by csan:E3227_05490 or syf:Synpcc7942_2454 or csan:E3227_08765.
- ATP + H+ + GMP <-> ADP + GDP in the cytosol. Guanylate Kinase (EC 2.7.4.8), encoded by csan:E3227_08965 or pvn:A7sIIA15_03470.
- H2O + ATP + L-Glutamine + XMP -> PPi + AMP + L-Glutamate + 3 H+ + GMP in the cytosol. GMP synthase (EC 6.3.5.2), encoded by cgv:CGLAU_06595 or caqu:CAQU_06560 or csan:E3227_02055 or cii:CIMIT_06540.
- H2O + IMP <-> Inosine + Phosphate in the cytosol. 5'-AMP nucleotidase (EC 3.1.3.5, 3.1.3.99), encoded by cej:GC089_00705 or gez:FE251_14240 or csan:E3227_10920 or bana:BARAN1_0251.
- GTP + L-Aspartate + IMP -> Phosphate + GDP + 2 H+ + Adenylosuccinate in the cytosol. ADENYLOSUCCINATE-SYNTHASE-RXN (EC 6.3.4.4), encoded by csan:E3227_05280.
- Adenylosuccinate <-> AMP + Fumarate in the cytosol. 6-N-(1,2-dicarboxyethyl)AMP AMP-lyase (EC 4.3.2.2), encoded by csan:E3227_05735.
- SAICAR <-> Fumarate + AICAR in the cytosol. 6-N-(1,2-Dicarboxyethyl)Amp Amp-Lyase (EC 4.3.2.2), encoded by csan:E3227_05735.
- 10-Formyltetrahydrofolate + AICAR <-> FAICAR + Tetrahydrofolate in the cytosol. 10-Formyltetrahydrofolate:5'-phosphoribosyl-5-amino-4- (EC 2.1.2.3), encoded by csan:E3227_00655.
- 10-Formyltetrahydrofolate + GAR <-> H+ + Tetrahydrofolate + N-Formyl-GAR in the cytosol. Phosphoribosylglycinamide Formyltransferase (EC 2.1.2.2), encoded by csan:E3227_05285 or csan:E3227_00660.
- N-Formyl-GAR + H2O + ATP + L-Glutamine -> 5'-Phosphoribosylformylglycinamidine + ADP + Phosphate + L-Glutamate + H+ in the cytosol. Phosphoribosylformylglycinamidine Synthase (EC 6.3.5.3), encoded by opr:Ocepr_0685.
- ATP + 5'-Phosphoribosylformylglycinamidine <-> AIR + ADP + Phosphate + H+ in the cytosol. Phosphoribosylformylglycinamidine Cyclo-Ligase (EC 6.3.3.1), encoded by csan:E3227_05795.
- ATP + H2CO3 + AIR -> 5-phosphoribosyl-5-carboxyaminoimidazole + ADP + Phosphate + 2 H+ in the cytosol. 5-Amino-1-(5-Phospho-D-Ribosyl)Imidazole:Carbon-Dioxide Ligase (Adp-Forming) (EC 6.3.4.18), encoded by csan:E3227_01605.
- 5'-Phosphoribosyl-4-carboxy-5-aminoimidazole + H+ <-> CO2 + AIR in the cytosol. 1-(5-Phospho-D-ribosyl)-5-amino-4-imidazolecarboxylate carboxy-lyase (EC 4.1.1.21), no gene assigned.
- FAICAR -> H2O + IMP in the cytosol. IMP 1,2-hydrolase (decyclizing) (EC 2.1.2.3, 3.5.4.10), encoded by csan:E3227_00655.
- dAMP + H2O -> Deoxyadenosine + Phosphate in the cytosol. 2'-Deoxyadenosine 5'-monophosphate phosphohydrolase (EC 3.1.3.5), encoded by cej:GC089_00705 or gez:FE251_14240 or csan:E3227_10920 or bana:BARAN1_0251.
- GDP + trdrd <-> dGDP + H2O + trdox in the cytosol. 2'-Deoxyguanosine 5'-diphosphate:oxidized-thioredoxin (EC 1.17.4.1), encoded by pzi:CWO85_01355 or csan:E3227_06120 or csan:E3227_06110.
- Phosphoenolpyruvate + H+ + dGDP <-> Pyruvate + dGTP in the cytosol. dATP:pyruvate O2-phosphotransferase (EC 2.7.1.40), encoded by csan:E3227_07840.
- GDP + Phosphoenolpyruvate + H+ <-> Pyruvate + GTP in the cytosol. GTP:pyruvate 2-O-phosphotransferase (EC 2.7.1.40), encoded by csan:E3227_07840.
- Phosphoenolpyruvate + H+ + dADP <-> Pyruvate + dATP in the cytosol. dATP:pyruvate 2-O-phosphotransferase (EC 2.7.1.40), encoded by csan:E3227_07840.
- ATP + dADP <-> ADP + dATP in the cytosol. Dadp Phosphotransferase (EC 2.7.4.6), encoded by csan:E3227_06570.
- dGTP + H2O -> PPi + 2 H+ + dGMP in the cytosol. 2'-Deoxyguanosine 5'-triphosphate diphosphohydrolase (EC 3.6.1.-, 3.6.1.19), encoded by csan:E3227_07050 or gct:GC56T3_0826 or csan:E3227_06190.
- dGMP + H2O -> Deoxyguanosine + Phosphate in the cytosol. 2'-Deoxyguanosine 5'-monophosphate phosphohydrolase (EC 3.1.3.5), encoded by cej:GC089_00705 or gez:FE251_14240 or csan:E3227_10920 or bana:BARAN1_0251.
- H2O + dGTP <-> Triphosphate + Deoxyguanosine + H+ in the cytosol. dGTP triphosphohydrolase (EC 3.1.5.1), encoded by csan:E3227_07030.
- ATP + H+ + dGMP <-> ADP + dGDP in the cytosol. Dgmp Phosphotransferase (EC 2.7.4.12, 2.7.4.8), encoded by csan:E3227_08965 or pvn:A7sIIA15_03470.
- ATP + dGDP <-> ADP + dGTP in the cytosol. Dgdp Phosphotransferase (EC 2.7.4.6), encoded by csan:E3227_06570.
- ADP + trdrd <-> dADP + H2O + trdox in the cytosol. 2'-Deoxyadenosine 5'-diphosphate:oxidized-thioredoxin (EC 1.17.4.1), encoded by pzi:CWO85_01355 or csan:E3227_06120 or csan:E3227_06110.
- ATP + H+ + dAMP <-> ADP + dADP in the cytosol. Atp:Damp Phosphotransferase (EC 2.7.4.11, 2.7.4.3), encoded by csan:E3227_02265.
- 5'-Phosphoribosyl-4-carboxy-5-aminoimidazole -> 5-phosphoribosyl-5-carboxyaminoimidazole + H+ in the cytosol. 5-carboxyamino-1-(5-phospho-D-ribosyl)imidazole carboxymutase (EC 5.4.99.18), encoded by csan:E3227_01600.
- 5-Amino-4-imidazolecarboxyamide + PRPP -> AICAR + PPi + H+ in the cytosol. 1-(5'-Phosphoribosyl)-5-Amino-4-Imidazolecarboxamide:Pyrophosphate Phosphoribosyltransferase (EC 2.4.2.7), encoded by syf:Synpcc7942_2454 or csan:E3227_08765.
- H2O + GTP -> PPi + 2 H+ + GMP in the cytosol. GTP diphosphohydrolase (diphosphate-forming) (EC 3.6.1.19, 3.6.1.8), encoded by csan:E3227_07050 or gct:GC56T3_0826 or csan:E3227_06190.
- H2O + L-Glutamine + PRPP -> 5-Phosphoribosylamine + PPi + L-Glutamate + H+ in the cytosol. Glutamine Ribosylpyrophosphate 5-Phosphate Amidotransferase (EC 2.4.2.14), encoded by csan:E3227_05790.
- ATP + Glycine + 5-Phosphoribosylamine -> ADP + Phosphate + H+ + GAR in the cytosol. Phosphoribosylglycinamide Synthetase (EC 6.3.4.13), encoded by csan:E3227_05725.
- ATP + L-Aspartate + 5'-Phosphoribosyl-4-carboxy-5-aminoimidazole -> ADP + Phosphate + 2 H+ + SAICAR in the cytosol. Phosphoribosylaminoimidazole-Succinocarboxamide Synthetase (EC 6.3.2.6), encoded by pra:PALO_01055 or csan:E3227_05745.
- ATP + IDP <-> ADP + ITP in the cytosol. ATP:IDP phosphotransferase (EC 2.7.4.6), encoded by csan:E3227_06570.
- H2O + ITP -> PPi + 2 H+ + IMP in the cytosol. Inosine 5'-triphosphate pyrophosphohydrolase (EC 3.6.1.-, 3.6.1.19, 3.6.1.8), encoded by csan:E3227_07050 or gct:GC56T3_0826 or csan:E3227_06190.
- ->. ATP:ADP phosphatransferase, encoded by csan:E3227_06570. Closed in the default model.
- ATP + GDP <-> ADP + GTP in the cytosol. Gdp Phosphotransferase (EC 2.7.4.6), encoded by csan:E3227_06570.
- dIDP + ATP <-> dITP + ADP in the cytosol. Atp:Didp Phosphotransferase (EC 2.7.4.6), encoded by csan:E3227_06570.
- dITP + H2O -> dIMP + PPi + 2 H+ in the cytosol. 2'-Deoxyinosine-5'-triphosphate pyrophosphohydrolase (EC 3.6.1.-, 3.6.1.19), encoded by csan:E3227_07050 or gct:GC56T3_0826 or csan:E3227_06190.
- ATP + AMP + H+ <-> 2 ADP in the cytosol. Adenylokinase (EC 2.7.4.3), encoded by csan:E3227_02265.
- ADPribose + H2O -> AMP + 2 H+ + ribose-5-phosphate in the cytosol. Adp-Ribose Pyrophosphatase (EC 3.6.1.-, 3.6.1.13, 3.6.1.21), encoded by mta:Moth_1504.
- XppppX + H2O -> H+ + XMP + XTP in the cytosol. P1,P4-Bis(5'-nucleosyl)-tetraphosphate nucleotidohydrolase (EC 3.6.1.17), encoded by tth:TT_C1859 or rch:RUM_04020.
- XTP + H2O -> PPi + 2 H+ + XMP in the cytosol. XTP pyrophosphohydrolase (EC 3.6.1.-, 3.6.1.19, 3.6.1.66), encoded by csan:E3227_07050 or gct:GC56T3_0826 or csan:E3227_06190.
- GppppG + H2O -> GTP + H+ + GMP in the cytosol. Bis(5'-Nucleosyl)-Tetraphosphatase (Asymmetrical) (EC 3.6.1.17), encoded by tth:TT_C1859 or rch:RUM_04020.
- ATP + GTP <-> AMP + 2 H+ + Guanosine 5'-triphosphate,3'-diphosphate in the cytosol. Gtp Diphosphokinase (EC 2.7.6.5), encoded by teh:GKE56_13260 or csan:E3227_08770.
- Guanosine 5'-triphosphate,3'-diphosphate + H2O -> Guanosine 3',5'-bis(diphosphate) + Phosphate + H+ in the cytosol. Guanosine-5'-Triphosphate,3'-Diphosphate Pyrophosphatase (EC 3.6.1.11, 3.6.1.40), encoded by csan:E3227_02825 or ckp:ckrop_0553.
- H2O + Guanosine 3',5'-bis(diphosphate) -> PPi + GDP in the cytosol. Guanosine-3',5'-bis(diphosphate) 3'-pyrophosphohydrolase (EC 3.1.7.2), encoded by csan:E3227_08770.
- ATP + APS -> Sulfate + H+ + AppppA in the cytosol. APS:ATP adenylyltransferase (EC 2.7.7.53), encoded by bcv:Bcav_1499.
- AppppA + H2O <-> ATP + AMP + H+ in the cytosol. P1,P4-Bis(5'-Adenosyl)-Tetraphosphate Adenylohydrolase (EC 3.6.1.17, 3.6.1.61), encoded by tth:TT_C1859 or rch:RUM_04020.
- ATP + ADP -> Phosphate + H+ + AppppA in the cytosol. ADP:ATP adenylyltransferase (EC 2.7.7.53), encoded by bcv:Bcav_1499.